Tepidimicrobiaceae_MAG_03_testmultiplegenomes (TheMEMOLab/SalmonMicrobialGenomeAtlas_SMGA): Transport, extracellular
Organism: an organism or community that the file does not name
94 reactions and 66 genes.

1. 1,2 diacylglycerol transport (extracellular to cytoplasm, n-C18:0) (12DGR180ti)
   1,2-Diacyl-sn-glycerol (dioctadecanoyl, n-C18:0) [extracellular space] -> 1,2-Diacyl-sn-glycerol (dioctadecanoyl, n-C18:0) [cytosol]

2. Acetaldehyde Reversible Transport (ACALDt)
   Acetaldehyde [extracellular space] <-> Acetaldehyde [cytosol]

3. Adenosylcobalamin transport via ABC system (ADOCBLabc)
   Adenosylcobalamin [extracellular space] + ATP [cytosol] + H2O [cytosol] -> Adenosylcobalamin [cytosol] + ADP [cytosol] + H+ [cytosol] + phosphate [cytosol]
   Genes: Tepidimicrobiaceae_MAG_03__testmultiplegenomes.RAST.CDS.534 or Tepidimicrobiaceae_MAG_03__testmultiplegenomes.RAST.CDS.535

4. D-alanyl-D-alanine (DalaDala) transport via ABC system (ALAALAabc)
   D-Alanyl-D-alanine [extracellular space] + ATP [cytosol] + H2O [cytosol] -> ADP [cytosol] + D-Alanyl-D-alanine [cytosol] + H+ [cytosol] + phosphate [cytosol]
   Genes: Tepidimicrobiaceae_MAG_03__testmultiplegenomes.RAST.CDS.114

5. L-alanyl-L-aspartate transport via ABC system (ALAASPabc)
   L-alanyl-L-aspartate [extracellular space] + ATP [cytosol] + H2O [cytosol] -> ADP [cytosol] + L-alanyl-L-aspartate [cytosol] + H+ [cytosol] + phosphate [cytosol]
   Genes: Tepidimicrobiaceae_MAG_03__testmultiplegenomes.RAST.CDS.2012 or Tepidimicrobiaceae_MAG_03__testmultiplegenomes.RAST.CDS.114

6. L-alanyl-L-glutamine transport via ABC system (ALAGLNabc)
   L-alanyl-L-glutamine [extracellular space] + ATP [cytosol] + H2O [cytosol] -> ADP [cytosol] + L-alanyl-L-glutamine [cytosol] + H+ [cytosol] + phosphate [cytosol]
   Genes: Tepidimicrobiaceae_MAG_03__testmultiplegenomes.RAST.CDS.2012 or Tepidimicrobiaceae_MAG_03__testmultiplegenomes.RAST.CDS.114

7. L-alanyl-L-glutamate transport via ABC system (ALAGLUabc)
   L-alanyl-L-glutamate [extracellular space] + ATP [cytosol] + H2O [cytosol] -> ADP [cytosol] + L-alanyl-L-glutamate [cytosol] + H+ [cytosol] + phosphate [cytosol]
   Genes: Tepidimicrobiaceae_MAG_03__testmultiplegenomes.RAST.CDS.2012 or Tepidimicrobiaceae_MAG_03__testmultiplegenomes.RAST.CDS.114

8. L-alanylglycine transport via ABC system (ALAGLYabc)
   L-alanylglycine [extracellular space] + ATP [cytosol] + H2O [cytosol] -> ADP [cytosol] + L-alanylglycine [cytosol] + H+ [cytosol] + phosphate [cytosol]
   Genes: Tepidimicrobiaceae_MAG_03__testmultiplegenomes.RAST.CDS.2012 or Tepidimicrobiaceae_MAG_03__testmultiplegenomes.RAST.CDS.114

9. L-alanyl-L-histidine transport via ABC system (ALAHISabc)
   L-alanyl-L-histidine [extracellular space] + ATP [cytosol] + H2O [cytosol] -> ADP [cytosol] + L-alanyl-L-histidine [cytosol] + H+ [cytosol] + phosphate [cytosol]
   Genes: Tepidimicrobiaceae_MAG_03__testmultiplegenomes.RAST.CDS.2012 or Tepidimicrobiaceae_MAG_03__testmultiplegenomes.RAST.CDS.114

10. L-alanyl-L-leucine transport via ABC system (ALALEUabc)
   L-alanyl-L-leucine [extracellular space] + ATP [cytosol] + H2O [cytosol] -> ADP [cytosol] + L-alanyl-L-leucine [cytosol] + H+ [cytosol] + phosphate [cytosol]
   Genes: Tepidimicrobiaceae_MAG_03__testmultiplegenomes.RAST.CDS.2012 or Tepidimicrobiaceae_MAG_03__testmultiplegenomes.RAST.CDS.114

11. L-alanyl-L-threonine transport via ABC system (ALATHRabc)
   L-alanyl-L-threonine [extracellular space] + ATP [cytosol] + H2O [cytosol] -> ADP [cytosol] + L-alanyl-L-threonine [cytosol] + H+ [cytosol] + phosphate [cytosol]
   Genes: Tepidimicrobiaceae_MAG_03__testmultiplegenomes.RAST.CDS.2012 or Tepidimicrobiaceae_MAG_03__testmultiplegenomes.RAST.CDS.114

12. S-adenosyl-L-methionine transport in via proton symport (AMETt2)
   S-Adenosyl-L-methionine [extracellular space] + H+ [extracellular space] -> S-Adenosyl-L-methionine [cytosol] + H+ [cytosol]

13. L-arabinose transport via ABC system (ARB_Dabc)
   D-Arabinose [extracellular space] + ATP [cytosol] + H2O [cytosol] -> ADP [cytosol] + D-Arabinose [cytosol] + H+ [cytosol] + phosphate [cytosol]

14. L arginine transport in via proton symport (ARGt2)
   L-arginine [extracellular space] + H+ [extracellular space] -> L-arginine [cytosol] + H+ [cytosol]

15. Y+Lat2 Utilized Transport (r1667)
   L-arginine [extracellular space] + Ornithine [cytosol] <-> L-arginine [cytosol] + Ornithine [extracellular space]
   Genes: Tepidimicrobiaceae_MAG_03__testmultiplegenomes.RAST.CDS.354

16. arsenobetaine transport in via proton symport (ARSENBt2)
   Arsenobetaine [extracellular space] + H+ [extracellular space] <-> Arsenobetaine [cytosol] + H+ [cytosol]
   Genes: Tepidimicrobiaceae_MAG_03__testmultiplegenomes.RAST.CDS.1821

17. L-aspartate reversible transport via proton symport (ASPt2r)
   L-aspartate [extracellular space] + H+ [extracellular space] <-> L-aspartate [cytosol] + H+ [cytosol]
   Genes: Tepidimicrobiaceae_MAG_03__testmultiplegenomes.RAST.CDS.509

18. Biotin transport via ABC system (BTNabc)
   ATP [cytosol] + Biotin [extracellular space] + H2O [cytosol] -> ADP [cytosol] + Biotin [cytosol] + H+ [cytosol] + phosphate [cytosol]
   Genes: Tepidimicrobiaceae_MAG_03__testmultiplegenomes.RAST.CDS.1097

19. Calcium transport via proton antiport, irreversible (CAt4i)
   calcium(2+) [extracellular space] + H+ [cytosol] -> calcium(2+) [cytosol] + H+ [extracellular space]

20. Cob(1)alamin transport via ABC system (CBL1abc), EC 3.6.3.33
   ATP [cytosol] + Cob(I)alamin [extracellular space] + H2O [cytosol] -> ADP [cytosol] + Cob(I)alamin [cytosol] + H+ [cytosol] + phosphate [cytosol]
   Genes: Tepidimicrobiaceae_MAG_03__testmultiplegenomes.RAST.CDS.535 or Tepidimicrobiaceae_MAG_03__testmultiplegenomes.RAST.CDS.534

21. cadmium transport out via ABC system (CD2abc1), EC 3.6.3.3, 3.6.3.46
   ATP [cytosol] + Cadmium [cytosol] + H2O [cytosol] -> ADP [cytosol] + Cadmium [extracellular space] + H+ [cytosol] + phosphate [cytosol]
   Genes: Tepidimicrobiaceae_MAG_03__testmultiplegenomes.RAST.CDS.1110

22. L-cysteinylglycine transport via ABC system (CGLYabc)
   ATP [cytosol] + L-cysteinylglycine [extracellular space] + H2O [cytosol] -> ADP [cytosol] + L-cysteinylglycine [cytosol] + H+ [cytosol] + phosphate [cytosol]
   Genes: Tepidimicrobiaceae_MAG_03__testmultiplegenomes.RAST.CDS.2012 or Tepidimicrobiaceae_MAG_03__testmultiplegenomes.RAST.CDS.114

23. Chloride/proton antiport (CLt4r)
   2 Chloride [extracellular space] + H+ [cytosol] <-> 2 Chloride [cytosol] + H+ [extracellular space]

24. CO2 Transporter via Diffusion (CO2t)
   CO2 [extracellular space] <-> CO2 [cytosol]

25. cobalt transport in/out via permease (no H+) (COBALTt5)
   Co2+ [cytosol] <-> Co2+ [extracellular space]

26. chromate transport out via proton antiport (CRO4t3)
   chromate [cytosol] + H+ [extracellular space] <-> chromate [extracellular space] + H+ [cytosol]
   Genes: Tepidimicrobiaceae_MAG_03__testmultiplegenomes.RAST.CDS.124 or Tepidimicrobiaceae_MAG_03__testmultiplegenomes.RAST.CDS.125

27. M-diaminopimelic acid ABC transport (DAPabc)
   meso-2,6-Diaminoheptanedioate [extracellular space] + ATP [cytosol] + H2O [cytosol] -> meso-2,6-Diaminoheptanedioate [cytosol] + ADP [cytosol] + H+ [cytosol] + phosphate [cytosol]

28. Fatty acid (dodecanoate) transport via facilitated irreversible diffusion (DDCAt)
   laurate [extracellular space] <-> laurate [cytosol]

29. ethanol reversible transport via proton symport (ETOHt2r)
   Ethanol [extracellular space] + H+ [extracellular space] <-> Ethanol [cytosol] + H+ [cytosol]

30. Transport of Iron (Fe2+) (FE2t)
   Fe2+ [extracellular space] -> Fe2+ [cytosol]
   Genes: Tepidimicrobiaceae_MAG_03__testmultiplegenomes.RAST.CDS.1108

31. iron (III) transport via ABC system (FE3abc), EC 3.6.3.30
   ATP [cytosol] + Fe3+ [extracellular space] + H2O [cytosol] -> ADP [cytosol] + Fe3+ [cytosol] + H+ [cytosol] + phosphate [cytosol]

32. Folate Transport via Proton Symport (FOLt)
   Folate [extracellular space] + H+ [extracellular space] <-> Folate [cytosol] + H+ [cytosol]

33. fumarate reversible transport via symport (FUMt2r)
   Fumarate [extracellular space] + H+ [extracellular space] <-> Fumarate [cytosol] + H+ [cytosol]
   Genes: Tepidimicrobiaceae_MAG_03__testmultiplegenomes.RAST.CDS.1319

34. D-glucose transport via PEP:Pyr PTS (GLCpts)
   D-glucose [extracellular space] + Phosphoenolpyruvate [cytosol] -> D-Glucose 6-phosphate [cytosol] + Pyruvate [cytosol]
   Genes: Tepidimicrobiaceae_MAG_03__testmultiplegenomes.RAST.CDS.445

35. L-glutamate transport via proton symport, reversible (GLUt2r)
   L-glutamate [extracellular space] + H+ [extracellular space] <-> L-glutamate [cytosol] + H+ [cytosol]
   Genes: Tepidimicrobiaceae_MAG_03__testmultiplegenomes.RAST.CDS.509

36. Glycyl-L-asparagine transport via ABC system (GLYASNabc)
   ATP [cytosol] + Glycyl-L-asparagine [extracellular space] + H2O [cytosol] -> ADP [cytosol] + Glycyl-L-asparagine [cytosol] + H+ [cytosol] + phosphate [cytosol]
   Genes: Tepidimicrobiaceae_MAG_03__testmultiplegenomes.RAST.CDS.2012 or Tepidimicrobiaceae_MAG_03__testmultiplegenomes.RAST.CDS.114

37. Glycyl-L-aspartate transport via ABC system (GLYASPabc)
   ATP [cytosol] + Glycyl-L-aspartate [extracellular space] + H2O [cytosol] -> ADP [cytosol] + Glycyl-L-aspartate [cytosol] + H+ [cytosol] + phosphate [cytosol]
   Genes: Tepidimicrobiaceae_MAG_03__testmultiplegenomes.RAST.CDS.2012 or Tepidimicrobiaceae_MAG_03__testmultiplegenomes.RAST.CDS.114

38. Glycine betaine transport via proton symport, reversible (GLYBt2r)
   glycine betaine [extracellular space] + H+ [extracellular space] <-> glycine betaine [cytosol] + H+ [cytosol]
   Genes: Tepidimicrobiaceae_MAG_03__testmultiplegenomes.RAST.CDS.1821

39. Gly-Cys ABC transporter (GLYCYSabc)
   ATP [cytosol] + Gly-Cys [extracellular space] + H2O [cytosol] -> ADP [cytosol] + Gly-Cys [cytosol] + H+ [cytosol] + phosphate [cytosol]
   Genes: (Tepidimicrobiaceae_MAG_03__testmultiplegenomes.RAST.CDS.87 or Tepidimicrobiaceae_MAG_03__testmultiplegenomes.RAST.CDS.591 or Tepidimicrobiaceae_MAG_03__testmultiplegenomes.RAST.CDS.438 or Tepidimicrobiaceae_MAG_03__testmultiplegenomes.RAST.CDS.779) or Tepidimicrobiaceae_MAG_03__testmultiplegenomes.RAST.CDS.2012 or Tepidimicrobiaceae_MAG_03__testmultiplegenomes.RAST.CDS.114 or (Tepidimicrobiaceae_MAG_03__testmultiplegenomes.RAST.CDS.780 or Tepidimicrobiaceae_MAG_03__testmultiplegenomes.RAST.CDS.439 or Tepidimicrobiaceae_MAG_03__testmultiplegenomes.RAST.CDS.88)

40. Glycyl-L-glutamine transport via ABC system (GLYGLNabc)
   ATP [cytosol] + Glycyl-L-glutamine [extracellular space] + H2O [cytosol] -> ADP [cytosol] + Glycyl-L-glutamine [cytosol] + H+ [cytosol] + phosphate [cytosol]
   Genes: Tepidimicrobiaceae_MAG_03__testmultiplegenomes.RAST.CDS.2012 or Tepidimicrobiaceae_MAG_03__testmultiplegenomes.RAST.CDS.114

41. Glycyl-L-glutamate transport via ABC system (GLYGLUabc)
   ATP [cytosol] + Glycyl-L-glutamate [extracellular space] + H2O [cytosol] -> ADP [cytosol] + Glycyl-L-glutamate [cytosol] + H+ [cytosol] + phosphate [cytosol]
   Genes: Tepidimicrobiaceae_MAG_03__testmultiplegenomes.RAST.CDS.2012 or Tepidimicrobiaceae_MAG_03__testmultiplegenomes.RAST.CDS.114

42. Transport of Glycylleucine by the Apical Pept1 Amino Acid Transporters (GLYLEUPEPT1tc)
   Glycylleucine [extracellular space] + H+ [extracellular space] -> Glycylleucine [cytosol] + H+ [cytosol]
   Genes: Tepidimicrobiaceae_MAG_03__testmultiplegenomes.RAST.CDS.2012 or Tepidimicrobiaceae_MAG_03__testmultiplegenomes.RAST.CDS.114

43. Glycyl-L-methionine transport via ABC system (GLYMETabc)
   ATP [cytosol] + Glycyl-L-methionine [extracellular space] + H2O [cytosol] -> ADP [cytosol] + Glycyl-L-methionine [cytosol] + H+ [cytosol] + phosphate [cytosol]
   Genes: Tepidimicrobiaceae_MAG_03__testmultiplegenomes.RAST.CDS.2012 or Tepidimicrobiaceae_MAG_03__testmultiplegenomes.RAST.CDS.114

44. Glycyl-L-phenylalanine transport via ABC system (GLYPHEabc)
   ATP [cytosol] + Glycylphenylalanine [extracellular space] + H2O [cytosol] -> ADP [cytosol] + Glycylphenylalanine [cytosol] + H+ [cytosol] + phosphate [cytosol]
   Genes: Tepidimicrobiaceae_MAG_03__testmultiplegenomes.RAST.CDS.2012 or Tepidimicrobiaceae_MAG_03__testmultiplegenomes.RAST.CDS.114

45. Glycyl-L-proline transport via ABC system (GLYPROabc)
   ATP [cytosol] + Glycylproline [extracellular space] + H2O [cytosol] -> ADP [cytosol] + Glycylproline [cytosol] + H+ [cytosol] + phosphate [cytosol]
   Genes: Tepidimicrobiaceae_MAG_03__testmultiplegenomes.RAST.CDS.2012 or Tepidimicrobiaceae_MAG_03__testmultiplegenomes.RAST.CDS.114

46. Glycyl-L-tyrosine transport via ABC system (GLYTYRabc)
   ATP [cytosol] + Glycyl-L-tyrosine [extracellular space] + H2O [cytosol] -> ADP [cytosol] + Glycyl-L-tyrosine [cytosol] + H+ [cytosol] + phosphate [cytosol]
   Genes: Tepidimicrobiaceae_MAG_03__testmultiplegenomes.RAST.CDS.2012 or Tepidimicrobiaceae_MAG_03__testmultiplegenomes.RAST.CDS.114

47. glycine reversible transport via sodium symport (GLYt4r)
   Glycine [extracellular space] + Sodium [extracellular space] <-> Glycine [cytosol] + Sodium [cytosol]
   Genes: Tepidimicrobiaceae_MAG_03__testmultiplegenomes.RAST.CDS.300

48. H2O Transport via Diffusion (H2Ot)
   H2O [extracellular space] <-> H2O [cytosol]

49. Heme transport via ABC system (HEMEti), EC 3.6.3.41
   ATP [cytosol] + H2O [cytosol] + Protoheme [extracellular space] -> ADP [cytosol] + H+ [cytosol] + Protoheme [cytosol] + phosphate [cytosol]

50. Mercury (Hg+2) ABC transporter (HG2abc)
   ATP [cytosol] + H2O [cytosol] + Hg2+ [cytosol] -> ADP [cytosol] + H+ [cytosol] + Hg2+ [extracellular space] + phosphate [cytosol]
   Genes: Tepidimicrobiaceae_MAG_03__testmultiplegenomes.RAST.CDS.1110

51. L-histidine reversible transport via proton symport (HISt2r)
   H+ [extracellular space] + L-histidine [extracellular space] <-> H+ [cytosol] + L-histidine [cytosol]

52. L-isoleucine transport via ABC system (ILEabc)
   ATP [cytosol] + H2O [cytosol] + L-isoleucine [extracellular space] -> ADP [cytosol] + H+ [cytosol] + L-isoleucine [cytosol] + phosphate [cytosol]
   Genes: Tepidimicrobiaceae_MAG_03__testmultiplegenomes.RAST.CDS.110

53. potassium transport via uniport reversible (facilitated diffusion) (Kt1r)
   potassium [extracellular space] <-> potassium [cytosol]

54. potassium irreversible transport  via proton symport (Kt2)
   H+ [extracellular space] + potassium [extracellular space] -> H+ [cytosol] + potassium [cytosol]
   Genes: Tepidimicrobiaceae_MAG_03__testmultiplegenomes.RAST.CDS.1129 or Tepidimicrobiaceae_MAG_03__testmultiplegenomes.RAST.CDS.1128

55. L-leucine transport via ABC system (LEUabc)
   ATP [cytosol] + H2O [cytosol] + L-leucine [extracellular space] -> ADP [cytosol] + H+ [cytosol] + L-leucine [cytosol] + phosphate [cytosol]
   Genes: Tepidimicrobiaceae_MAG_03__testmultiplegenomes.RAST.CDS.110

56. L-lysine transport out via proton antiport reversible (LYSt3r)
   H+ [extracellular space] + L-lysine [cytosol] <-> H+ [cytosol] + L-lysine [extracellular space]
   Genes: Tepidimicrobiaceae_MAG_03__testmultiplegenomes.RAST.CDS.713

57. D-malate reversible transport via proton symport (MAL_Dt2r)
   H+ [extracellular space] + D-Malate [extracellular space] <-> H+ [cytosol] + D-Malate [cytosol]
   Genes: Tepidimicrobiaceae_MAG_03__testmultiplegenomes.RAST.CDS.1319

58. L-methionyl-L-alanine transport via ABC system (METALAabc)
   ATP [cytosol] + H2O [cytosol] + L-methionyl-L-alanine [extracellular space] -> ADP [cytosol] + H+ [cytosol] + L-methionyl-L-alanine [cytosol] + phosphate [cytosol]
   Genes: Tepidimicrobiaceae_MAG_03__testmultiplegenomes.RAST.CDS.2012 or Tepidimicrobiaceae_MAG_03__testmultiplegenomes.RAST.CDS.114

59. D-methionine transport via ABC system (METDabc)
   ATP [cytosol] + H2O [cytosol] + D-Methionine [extracellular space] -> ADP [cytosol] + H+ [cytosol] + D-Methionine [cytosol] + phosphate [cytosol]
   Genes: Tepidimicrobiaceae_MAG_03__testmultiplegenomes.RAST.CDS.708 and Tepidimicrobiaceae_MAG_03__testmultiplegenomes.RAST.CDS.707

60. L-methionine S-oxide transport via ABC system (METSOX1abc)
   ATP [cytosol] + H2O [cytosol] + L-Methionine Sulfoxide [extracellular space] -> ADP [cytosol] + H+ [cytosol] + L-Methionine Sulfoxide [cytosol] + phosphate [cytosol]
   Genes: Tepidimicrobiaceae_MAG_03__testmultiplegenomes.RAST.CDS.708 and Tepidimicrobiaceae_MAG_03__testmultiplegenomes.RAST.CDS.707

61. L-methionine R-oxide transport via ABC system (METSOX2abc)
   ATP [cytosol] + H2O [cytosol] + L-methionine-R-sulfoxide [extracellular space] -> ADP [cytosol] + H+ [cytosol] + L-methionine-R-sulfoxide [cytosol] + phosphate [cytosol]
   Genes: Tepidimicrobiaceae_MAG_03__testmultiplegenomes.RAST.CDS.708 and Tepidimicrobiaceae_MAG_03__testmultiplegenomes.RAST.CDS.707

62. L-methionine transport via ABC system (METabc)
   ATP [cytosol] + H2O [cytosol] + L-methionine [extracellular space] -> ADP [cytosol] + H+ [cytosol] + L-methionine [cytosol] + phosphate [cytosol]
   Genes: (Tepidimicrobiaceae_MAG_03__testmultiplegenomes.RAST.CDS.708 and Tepidimicrobiaceae_MAG_03__testmultiplegenomes.RAST.CDS.707) or Tepidimicrobiaceae_MAG_03__testmultiplegenomes.RAST.CDS.706

63. L-methionine reversible transport via proton symport (METt2r)
   H+ [extracellular space] + L-methionine [extracellular space] <-> H+ [cytosol] + L-methionine [cytosol]

64. magnesium transport via ABC system (MG2abc), EC 3.6.3.2
   ATP [cytosol] + H2O [cytosol] + magnesium [extracellular space] -> ADP [cytosol] + H+ [cytosol] + magnesium [cytosol] + phosphate [cytosol]

65. manganese transport via ABC system (MNabc), EC 3.6.3.35
   ATP [cytosol] + H2O [cytosol] + Mn2+ [extracellular space] -> ADP [cytosol] + H+ [cytosol] + Mn2+ [cytosol] + phosphate [cytosol]
   Genes: Tepidimicrobiaceae_MAG_03__testmultiplegenomes.RAST.CDS.325 and Tepidimicrobiaceae_MAG_03__testmultiplegenomes.RAST.CDS.323 and Tepidimicrobiaceae_MAG_03__testmultiplegenomes.RAST.CDS.326 and Tepidimicrobiaceae_MAG_03__testmultiplegenomes.RAST.CDS.324

66. Uptake of Nicotinic Acid (NACUP)
   Nicotinate [extracellular space] -> Nicotinate [cytosol]

67. Sodium Proton Antiporter (H:Na Is 1:1) (NAt3_1)
   H+ [extracellular space] + Sodium [cytosol] <-> H+ [cytosol] + Sodium [extracellular space]
   Genes: (Tepidimicrobiaceae_MAG_03__testmultiplegenomes.RAST.CDS.689 and (Tepidimicrobiaceae_MAG_03__testmultiplegenomes.RAST.CDS.61 or Tepidimicrobiaceae_MAG_03__testmultiplegenomes.RAST.CDS.837)) or Tepidimicrobiaceae_MAG_03__testmultiplegenomes.RAST.CDS.689 or Tepidimicrobiaceae_MAG_03__testmultiplegenomes.RAST.CDS.1068 or (Tepidimicrobiaceae_MAG_03__testmultiplegenomes.RAST.CDS.1683 or Tepidimicrobiaceae_MAG_03__testmultiplegenomes.RAST.CDS.1249) or Tepidimicrobiaceae_MAG_03__testmultiplegenomes.RAST.CDS.348

68. Transport of Ammonium ion (NH4tb)
   Ammonium [extracellular space] <-> Ammonium [cytosol]

69. NADH:flavorubredoxin oxidoreductase, reversible (NHFRBOr)
   H+ + NADH + 2 Nitric oxide <-> H2O + Nitrous oxide + NAD+  (cytosol)
   Genes: Tepidimicrobiaceae_MAG_03__testmultiplegenomes.RAST.CDS.35 or Tepidimicrobiaceae_MAG_03__testmultiplegenomes.RAST.CDS.36

70. nickel transport via ABC system (NIabc), EC 3.6.3.24
   ATP [cytosol] + H2O [cytosol] + nickel [extracellular space] -> ADP [cytosol] + H+ [cytosol] + nickel [cytosol] + phosphate [cytosol]
   Genes: Tepidimicrobiaceae_MAG_03__testmultiplegenomes.RAST.CDS.589

71. O2 transport in via diffusion (O2t5i)
   O2 [extracellular space] -> O2 [cytosol]

72. Lead (Pb+2) ABC transporter (PBt)
   ATP [cytosol] + H2O [cytosol] + Lead [cytosol] -> ADP [cytosol] + H+ [cytosol] + Lead [extracellular space] + phosphate [cytosol]
   Genes: Tepidimicrobiaceae_MAG_03__testmultiplegenomes.RAST.CDS.1110

73. L-phenylalanine reversible transport via proton symport (PHEt2r)
   H+ [extracellular space] + L-phenylalanine [extracellular space] <-> H+ [cytosol] + L-phenylalanine [cytosol]

74. phosphate transport via ABC system (PIabc), EC 3.6.3.27
   ATP [cytosol] + H2O [cytosol] + phosphate [extracellular space] -> ADP [cytosol] + H+ [cytosol] + 2 phosphate [cytosol]
   Genes: Tepidimicrobiaceae_MAG_03__testmultiplegenomes.RAST.CDS.1435 or Tepidimicrobiaceae_MAG_03__testmultiplegenomes.RAST.CDS.1436 or Tepidimicrobiaceae_MAG_03__testmultiplegenomes.RAST.CDS.1438 or (Tepidimicrobiaceae_MAG_03__testmultiplegenomes.RAST.CDS.1301 or Tepidimicrobiaceae_MAG_03__testmultiplegenomes.RAST.CDS.1715 or Tepidimicrobiaceae_MAG_03__testmultiplegenomes.RAST.CDS.1095 or Tepidimicrobiaceae_MAG_03__testmultiplegenomes.RAST.CDS.1714) or Tepidimicrobiaceae_MAG_03__testmultiplegenomes.RAST.CDS.1437

75. PIt7ir
   3 Sodium [extracellular space] + phosphate [extracellular space] -> 3 Sodium [cytosol] + phosphate [cytosol]
   Genes: Tepidimicrobiaceae_MAG_03__testmultiplegenomes.RAST.CDS.456

76. Pantothenate transport via ECF transporter (PNTOabc)
   ATP [cytosol] + H2O [cytosol] + (R)-Pantothenate [extracellular space] -> ADP [cytosol] + H+ [cytosol] + phosphate [cytosol] + (R)-Pantothenate [cytosol]

77. Putrescine-ABC transport (PTRCabc), EC 3.6.3.31
   ATP [cytosol] + H2O [cytosol] + Putrescine [extracellular space] -> ADP [cytosol] + H+ [cytosol] + phosphate [cytosol] + Putrescine [cytosol]
   Genes: Tepidimicrobiaceae_MAG_03__testmultiplegenomes.RAST.CDS.1193 or Tepidimicrobiaceae_MAG_03__testmultiplegenomes.RAST.CDS.1194 or (Tepidimicrobiaceae_MAG_03__testmultiplegenomes.RAST.CDS.757 or Tepidimicrobiaceae_MAG_03__testmultiplegenomes.RAST.CDS.1191) or Tepidimicrobiaceae_MAG_03__testmultiplegenomes.RAST.CDS.1192

78. Transport of Pyridoxal (PYDXtr)
   Pyridoxal [extracellular space] <-> Pyridoxal [cytosol]

79. riboflavin transport in via proton symport reversible (RIBFLVt2r)
   H+ [extracellular space] + Riboflavin [extracellular space] <-> H+ [cytosol] + Riboflavin [cytosol]
   Genes: Tepidimicrobiaceae_MAG_03__testmultiplegenomes.RAST.CDS.478

80. D-ribose transport via ABC system (RIBabc), EC 3.6.3.17
   ATP [cytosol] + H2O [cytosol] + D-ribose [extracellular space] -> ADP [cytosol] + H+ [cytosol] + phosphate [cytosol] + D-ribose [cytosol]
   Genes: Tepidimicrobiaceae_MAG_03__testmultiplegenomes.RAST.CDS.74

81. sulfate transport in via proton symport (SO4t2)
   H+ [extracellular space] + sulfate [extracellular space] <-> H+ [cytosol] + sulfate [cytosol]

82. spermidine transport via ABC system (SPMDabc), EC 3.6.3.31
   ATP [cytosol] + H2O [cytosol] + Spermidine [extracellular space] -> ADP [cytosol] + H+ [cytosol] + phosphate [cytosol] + Spermidine [cytosol]
   Genes: Tepidimicrobiaceae_MAG_03__testmultiplegenomes.RAST.CDS.1193 or Tepidimicrobiaceae_MAG_03__testmultiplegenomes.RAST.CDS.1194 or (Tepidimicrobiaceae_MAG_03__testmultiplegenomes.RAST.CDS.757 or Tepidimicrobiaceae_MAG_03__testmultiplegenomes.RAST.CDS.1191) or Tepidimicrobiaceae_MAG_03__testmultiplegenomes.RAST.CDS.1192

83. succinate transport via proton symport (SUCCt2r)
   H+ [extracellular space] + Succinate [extracellular space] <-> H+ [cytosol] + Succinate [cytosol]

84. Thymidine Transport in via Proton Symport Reversible (THMDt2r)
   H+ [extracellular space] + Thymidine [extracellular space] <-> H+ [cytosol] + Thymidine [cytosol]

85. Thiamine Transport in via Proton Antiport (THMt3)
   H+ [cytosol] + Thiamin [extracellular space] <-> H+ [extracellular space] + Thiamin [cytosol]

86. L-tryptophan reversible transport via proton symport (TRPt2r)
   H+ [extracellular space] + L-tryptophan [extracellular space] <-> H+ [cytosol] + L-tryptophan [cytosol]

87. Tetradecanoate transport via proton symport (TTDCAt2)
   H+ [extracellular space] + tetradecanoate (n-C14:0) [extracellular space] -> H+ [cytosol] + tetradecanoate (n-C14:0) [cytosol]

88. uracil transport in via proton symport (URAt2)
   H+ [extracellular space] + uracil [extracellular space] -> H+ [cytosol] + uracil [cytosol]
   Genes: Tepidimicrobiaceae_MAG_03__testmultiplegenomes.RAST.CDS.233

89. L-valine transport via ABC system (VALabc)
   ATP [cytosol] + H2O [cytosol] + L-valine [extracellular space] -> ADP [cytosol] + H+ [cytosol] + phosphate [cytosol] + L-valine [cytosol]
   Genes: Tepidimicrobiaceae_MAG_03__testmultiplegenomes.RAST.CDS.110

90. xanthine transport in via proton symport (XANt2)
   H+ [extracellular space] + Xanthine [extracellular space] -> H+ [cytosol] + Xanthine [cytosol]
   Genes: Tepidimicrobiaceae_MAG_03__testmultiplegenomes.RAST.CDS.408

91. zinc transport via ABC system (ZNabc), EC 3.6.3.5
   ATP [cytosol] + H2O [cytosol] + Zinc [extracellular space] -> ADP [cytosol] + H+ [cytosol] + phosphate [cytosol] + Zinc [cytosol]
   Genes: Tepidimicrobiaceae_MAG_03__testmultiplegenomes.RAST.CDS.754 or (Tepidimicrobiaceae_MAG_03__testmultiplegenomes.RAST.CDS.1671 and Tepidimicrobiaceae_MAG_03__testmultiplegenomes.RAST.CDS.1670)

92. Major Facilitator (Mfs) Tcdb:2.A.18.6.3 (r1144)
   L-glutamate [extracellular space] + Sodium [extracellular space] -> L-glutamate [cytosol] + Sodium [cytosol]
   Genes: Tepidimicrobiaceae_MAG_03__testmultiplegenomes.RAST.CDS.531 or Tepidimicrobiaceae_MAG_03__testmultiplegenomes.RAST.CDS.509

93. Copper transport via ABC system (Cuabc), EC 3.6.3.4
   ATP [cytosol] + Cu2+ [extracellular space] + H2O [cytosol] -> ADP [cytosol] + Cu2+ [cytosol] + H+ [cytosol] + phosphate [cytosol]
   Genes: Tepidimicrobiaceae_MAG_03__testmultiplegenomes.RAST.CDS.1202 or Tepidimicrobiaceae_MAG_03__testmultiplegenomes.RAST.CDS.1110

94. Copper export via ATPase (Cut1), EC 3.6.3, 3.6.3.4
   ATP [cytosol] + Cu2+ [cytosol] + H2O [cytosol] -> ADP [cytosol] + Cu2+ [extracellular space] + H+ [cytosol] + phosphate [cytosol]
   Genes: Tepidimicrobiaceae_MAG_03__testmultiplegenomes.RAST.CDS.1202 or Tepidimicrobiaceae_MAG_03__testmultiplegenomes.RAST.CDS.1110